One subsystem of 76859.52 (emmamglass/Bacterial_Pathogens_GENRE_Database), a genome-scale metabolic model of Fusobacterium animalis: 8 reactions and 13 genes.
The model file names no subsystems; reactions are grouped by the subsystem or pathway that their identifiers have in BiGG, VMH, KEGG or MetaCyc, so a group may be only a fragment of its pathway.
Identifiers like fus:HMPREF0409_01140 are KEGG genes, often of other species, which seem to stand in for this genome's matching genes.

- (R)-S-Lactoylglutathione <-> GSH + 2-Oxopropanal in the cytosol. (R)-S-Lactoylglutathione methylglyoxal-lyase (isomerizing) (EC 4.4.1.5), encoded by fus:HMPREF0409_01140 or fus:HMPREF0409_00782 or carh:EGY05_01480.
- H2O + (R)-S-Lactoylglutathione <-> D-Lactate + GSH + H+ in the cytosol. Glyoxalase Ii (EC 3.1.2.6), encoded by ssif:AL483_04090 or haxi:HAALTHF_35130n or fus:HMPREF0409_00428.
- NAD + D-Lactate <-> NADH + Pyruvate + H+ in the cytosol. D-Lactate Dehydrogenase (EC 1.1.1.28), encoded by fus:HMPREF0409_02353 or fne:FSDG_01054.
- ATP + Phosphate + Pyruvate -> PPi + AMP + Phosphoenolpyruvate + 2 H+ in the cytosol. Ppdk (EC 2.7.9.1), encoded by fne:FSDG_00403.
- NTP + Pyruvate <-> NDP + Phosphoenolpyruvate + H+ in the cytosol. NTP:pyruvate O2-phosphotransferase (EC 2.7.1.40), encoded by fus:HMPREF0409_02063.
- CoA + Pyruvate <-> Acetyl-CoA + Formate in the cytosol. Pyruvate Formate Lyase (EC 2.3.1.54), encoded by fus:HMPREF0409_00123.
- NAD + L-Malate <-> NADH + CO2 + Pyruvate in the cytosol. 'malic' enzyme (EC 1.1.1.38, 1.1.1.39), encoded by cac:CA_C1589.
- Oxaloacetate + H+ -> CO2 + Pyruvate in the cytosol. Oxaloacetate Carboxy-Lyase (Pyruvate-Forming) (EC 1.1.1.38, 1.1.1.40, 4.1.1.112), encoded by fne:FSDG_01365.

Genes: fus:HMPREF0409_01140, fus:HMPREF0409_00782, carh:EGY05_01480, ssif:AL483_04090, haxi:HAALTHF_35130n, fus:HMPREF0409_00428, fne:FSDG_00403, fus:HMPREF0409_02063, fne:FSDG_01365, fus:HMPREF0409_00123, cac:CA_C1589, fus:HMPREF0409_02353, fne:FSDG_01054

Subsystem: Pyruvate metabolism